One subsystem of AGORA 1.03 Arcanobacterium haemolyticum DSM 20595, a genome-scale metabolic model of Arcanobacterium haemolyticum DSM 20595: 11 reactions and 11 genes.

reaction | equation | compartment | EC | gene rule | PMID
L-arabinitol:NADP oxidoreductase | L-arabinitol + Nicotinamide adenine dinucleotide phosphate <-> L-arabinose + proton + Nicotinamide adenine dinucleotide phosphate - reduced | cytosol | - | g.2746.peg.1003 or g.2746.peg.253 | -
L-arabinose isomerase | L-arabinose <-> L-Ribulose | cytosol | 5.3.1.4, 5.3.1.5 | g.2746.peg.471 | -
glucuronate isomerase (D-glucuronate) | D-glucuronate <-> D-Fructuronate | cytosol | 5.3.1.12 | g.2746.peg.1727 | -
Mannonate oxidoreductase | D-Mannonate + Nicotinamide adenine dinucleotide <-> D-Fructuronate + proton + Nicotinamide adenine dinucleotide - reduced | cytosol | 1.1.1.57 | g.2746.peg.1189 | -
glucuronate isomerase (D-galacturonate) | D-Galacturonate <-> D-Tagaturonate | cytosol | 5.3.1.12 | g.2746.peg.1727 | -
D-mannonate hydrolyase | D-Mannonate -> 2-Dehydro-3-deoxy-D-gluconate + Water | cytosol | 4.2.1.8 | g.2746.peg.1093 | -
2-dehydro-3-deoxygluconokinase | 2-Dehydro-3-deoxy-D-gluconate + ATP -> 2-Dehydro-3-deoxy-D-gluconate 6-phosphate + ADP + proton | cytosol | 2.7.1.178, 2.7.1.45 | 644284.3.peg.431 | -
L-ribulose-5-phosphate 3-epimerase | L-Ribulose 5-phosphate <-> L-Xylulose 5-phosphate | cytosol | - | 644284.3.peg.841 | -
Ribulose isomerase, irreversible | D-ribulose -> D-Arabinose | cytosol | - | unknown gene | -
L-ribulose-phosphate 4-epimerase | L-Ribulose 5-phosphate <-> D-xylulose 5-phosphate(2-) | cytosol | 5.1.3.4 | g.2746.peg.130 or g.2746.peg.1052 | -
xylose isomerase | aldehydo-D-xylose <-> D-xylulose | cytosol | 5.3.1.5 | g.2746.peg.167 | -

Subsystem: Pentose and glucuronate interconversions